iPAE1146 (gregmedlock/psy_recon): Pantothenate and CoA biosynthesis
Organism: Pseudomonas aeruginosa PAO1
14 reactions and 13 genes.

1. 2-dehydropantoate 2-reductase, EC 1.1.1.169
   NADP + Pantoate ⇌ H+ + NADPH + 2-Dehydropantoate  (cytoplasm)
   Genes: panE [PA4397]

2. 3-methyl-2-oxobutanoate hydroxymethyltransferase, EC 2.1.2.11
   H2O + 5-10-Methylenetetrahydrofolate + 3-Methyl-2-oxobutanoate ⇌ Tetrahydrofolate + 2-Dehydropantoate  (cytoplasm)
   Genes: panB [PA4729]

3. acetohydroxy acid isomeroreductase, EC 1.1.1.86
   H+ + NADPH + ALCTT ⇌ NADP + 2,3-Dihydroxy-isovalerate  (cytoplasm)
   Genes: ilvC [PA4694]

4. dihydroxy-acid dehydratase (2,3-dihydroxy-3-methylbutanoate), EC 4.2.1.9
   2,3-Dihydroxy-isovalerate → H2O + 3-Methyl-2-oxobutanoate  (cytoplasm)
   Genes: ilvD [PA0353]

5. acetolactate synthase (Also catalyzes ACHBS), EC 2.2.1.6
   CO2 + ALCTT ⇌ H+ + 2 Pyruvate  (cytoplasm)
   Genes: ilvH [PA4695] and ilvI [PA4696]

6. dihydroxy-acid dehydratase (2,3-dihydroxy-3-methylpentanoate), EC 4.2.1.9
   2,3-Dihydroxy-3-methylvalerate → H2O + (R)-2-Oxo-3-methylpentanoate  (cytoplasm)
   Genes: ilvD [PA0353]

7. dihydropyrimidinase, EC 3.5.2.2
   H2O + Hydrouracil → H+ + 3-Ureidopropanoate  (cytoplasm)
   Genes: dht [PA0441]

8. acyl-carrier protein synthase, EC 2.7.8.7
   CoA + apo-ACP ⇌ ACP + Adenosine 3-5-bisphosphate  (cytoplasm)
   Genes: pcpS [PA1165]

9. pantothenate synthase, EC 6.3.2.1
   ATP + Pantoate + beta-Alanine → PPi + AMP + PAN  (cytoplasm)
   Genes: panC [PA4730]

10. pantothenate kinase, EC 2.7.1.33
   ATP + PAN ⇌ ADP + 4-phosphopantothenate  (cytoplasm)
   Genes: PA4279

11. phosphopantothenate-cysteine ligase, EC 6.3.2.5
   L-Cysteine + CTP + 4-phosphopantothenate → PPi + CMP + (R)-4'-Phosphopantothenoyl-L-cysteine  (cytoplasm)
   Genes: coaC [PA5320]

12. phosphopantothenoylcysteine decarboxylase, EC 4.1.1.36
   H+ + (R)-4'-Phosphopantothenoyl-L-cysteine → CO2 + Phosphopantetheine  (cytoplasm)
   Genes: coaC [PA5320]

13. pantetheine-phosphate adenylyltransferase, EC 2.7.7.3
   ATP + Phosphopantetheine ⇌ PPi + Dephospho-CoA  (cytoplasm)
   Genes: coaD [PA0363]

14. dephospho-CoA kinase, EC 2.7.1.24
   ATP + Dephospho-CoA → CoA + ADP  (cytoplasm)
   Genes: coaE [PA4529]

Genes: panE, ilvC, ilvH, ilvI, ilvD, coaD, dht, PA4279, pcpS, coaE, panB, panC, coaC